One subsystem of Model Exported from COBRA Toolbox (emilpaulitz/PCM), a genome-scale metabolic model of an organism or community that the file does not name: 5 reactions and 1 gene.

1. L-Valine:2-oxoglutarate aminotransferase, EC 2.6.1.42
   alpha-Ketoglutarate, 2-Oxoglutarate + L-Valine -> Glutamate + 3-Methyl-2-oxobutanoate  (chloroplast)
   Genes: ATTul_0_3G44840

2. L-Valine:2-oxoglutarate aminotransferase (reversible), EC 2.6.1.42
   Glutamate + 3-Methyl-2-oxobutanoate -> alpha-Ketoglutarate, 2-Oxoglutarate + L-Valine  (chloroplast)
   Genes: ATTul_0_3G44840

3. (S)-3-hydroxyisobutyryl-CoA hydro-lyase
   H2O, water + 2-Methylprop-2-enoyl-CoA -> (S)-3-Hydroxyisobutyryl-CoA  (chloroplast)
   Note: Evidence and GPR from Uniprot or BRENDA

4. (S)-3-hydroxyisobutyryl-CoA hydro-lyase (reversible)
   (S)-3-Hydroxyisobutyryl-CoA -> H2O, water + 2-Methylprop-2-enoyl-CoA  (chloroplast)
   Note: Evidence and GPR from Uniprot or BRENDA

5. (S)-3-hydroxyisobutyryl-CoA hydrolase
   H2O, water + (S)-3-Hydroxyisobutyryl-CoA -> 4 H+, proton + (S)-3-Hydroxyisobutyrate + CoA  (chloroplast)
   Note: Evidence and GPR from Uniprot or BRENDA

Subsystem: MetaCyc:L-valine degradation I